Peptostreptococcaceae_MAG_01__testmultiplegenomes_RAST_fbamodel_SEED_model (TheMEMOLab/SalmonMicrobialGenomeAtlas_SMGA): Ubiquinone and other terpenoid-quinone biosynthesis
Organism: an organism or community that the file does not name
10 reactions and 3 genes.
The model file names no subsystems; reactions are grouped by the subsystem or pathway that their identifiers have in BiGG, VMH, KEGG or MetaCyc, so a group may be only a fragment of its pathway.

reaction | equation | compartment | EC | gene rule | PMID
L-Tyrosine:2-oxoglutarate aminotransferase | 2-Oxoglutarate + L-Tyrosine <=> L-Glutamate + p-hydroxyphenylpyruvate | cytosol_0 | 2.6.1.1, 2.6.1.5, 2.6.1.57 | Peptostreptococcaceae_MAG_01__testmultiplegenomes.RAST.CDS.1024 or Peptostreptococcaceae_MAG_01__testmultiplegenomes.RAST.CDS.1024 or (Peptostreptococcaceae_MAG_01__testmultiplegenomes.RAST.CDS.1024 or Peptostreptococcaceae_MAG_01__testmultiplegenomes.RAST.CDS.1343) or Peptostreptococcaceae_MAG_01__testmultiplegenomes.RAST.CDS.1997 | -
Chorismate hydroxymutase | Chorismate => Isochorismate | cytosol_0 | 5.4.4.2, 5.4.99.6 | unknown gene | -
S adenosyl L methionine 3 all trans octaprenylbenzene 1 2 diol 2 O methyltransferase | S-Adenosyl-L-methionine + 2-Octaprenyl-6-hydroxyphenol => H+ + 2-Octaprenyl-6-methoxyphenol + S-Adenosyl-homocysteine | cytosol_0 | 2.1.1.222 | unknown gene | -
1R 6R 6 hydroxy 2 succinylcyclohexa 2 4 diene 1 carboxylate hydrolyase 2 succinylbenzoate forming | SHCHC => Succinylbenzoate + H2O | cytosol_0 | 4.2.1.113 | unknown gene | -
O-Succinylbenzoate:CoA ligase (AMP-forming) | Succinylbenzoate + CoA + ATP => AMP + H+ + PPi + Succinylbenzoyl-CoA | cytosol_0 | 6.2.1.26 | unknown gene | -
rxn03397_c0 | 2-Octaprenyl-6-methoxy-1,4-benzoquinone + S-Adenosyl-L-methionine => S-Adenosyl-homocysteine + H+ + 2-Octaprenyl-3-methyl-6-methoxy-1,4-benzoquinone | cytosol_0 | 2.1.1.201 | unknown gene | -
2 Octaprenyl 3 methyl 6 methoxy 1 4 benzoquinone NADPH2 oxygen oxidoreductase | NADPH + H+ + 2-Octaprenyl-3-methyl-6-methoxy-1,4-benzoquinone + O2 => 2-Octaprenyl-3-methyl-5-hydroxy-6-methoxy-1,4-benzoquinone + NADP + H2O | cytosol_0 | 1.14.13.- | unknown gene | -
3-demethylubiquinone-9 3-o-methyltransferase | 2-Octaprenyl-3-methyl-5-hydroxy-6-methoxy-1,4-benzoquinone + S-Adenosyl-L-methionine => H+ + Ubiquinone-8 + S-Adenosyl-homocysteine | cytosol_0 | 2.1.1.64 | unknown gene | -
all trans octaprenyl diphosphate 4 hydroxybenzoate 3 octaprenyltransferase | Farnesylfarnesylgeraniol + 4-Hydroxybenzoate => PPi + 3-Octaprenyl-4-hydroxybenzoate + H+ | cytosol_0 | 2.5.1.-, 2.5.1.39 | unknown gene | -
3 octaprenyl 4 hydroxybenzoate carboxy lyase | H+ + 3-Octaprenyl-4-hydroxybenzoate => CO2 + 2-Octaprenylphenol | cytosol_0 | 4.1.1.- | unknown gene | -

Genes: Peptostreptococcaceae_MAG_01__testmultiplegenomes.RAST.CDS.1024, Peptostreptococcaceae_MAG_01__testmultiplegenomes.RAST.CDS.1343, Peptostreptococcaceae_MAG_01__testmultiplegenomes.RAST.CDS.1997